fluoroacetate and fluorothreonine biosynthesis in Roseicyclus elongatus
Subsystem of Roseibacterium-elongatum (paromita98/RECONSTRUCTION-OF-GENOME-SCALE-METABOLIC-MODEL), a genome-scale metabolic model of Roseicyclus elongatus. It holds 12 reactions and 5 genes.

1. Adenosine:phosphate alpha-D-ribosyltransferase, EC 2.4.2.1
   Phosphate + Adenosine ⇌ Adenine + Ribose 1-phosphate  (cytosol)
   Genes: NZ_CP004372_1_1656373_1657062

2. Deoxyadenosine:orthophosphate ribosyltransferase, EC 2.4.2.1
   Phosphate + Deoxyadenosine ⇌ Adenine + deoxyribose-1-phosphate  (cytosol)
   Genes: NZ_CP004372_1_1656373_1657062

3. Deoxyguanosine:orthophosphate ribosyltransferase, EC 2.4.2.2, 2.4.2.4
   Phosphate + Deoxyguanosine ⇌ Guanine + deoxyribose-1-phosphate  (cytosol)
   Genes: NZ_CP004372_1_1656373_1657062 or NZ_CP004372_1_3514472_3513186

4. guanosine:phosphate alpha-D-ribosyltransferase, EC 2.4.2.1
   Phosphate + Guanosine ⇌ Ribose 1-phosphate + Guanine  (cytosol)
   Genes: NZ_CP004372_1_1656373_1657062

5. inosine:phosphate alpha-D-ribosyltransferase, EC 2.4.2.1
   Phosphate + Inosine ⇌ Ribose 1-phosphate + HYXN  (cytosol)
   Genes: NZ_CP004372_1_1656373_1657062

6. Deoxyinosine:orthophosphate ribosyltransferase, EC 2.4.2.2, 2.4.2.4
   Phosphate + Deoxyinosine ⇌ HYXN + deoxyribose-1-phosphate  (cytosol)
   Genes: NZ_CP004372_1_1656373_1657062 or NZ_CP004372_1_3514472_3513186

7. deoxyuridine:orthophosphate 2-deoxy-D-ribosyltransferase, EC 2.4.2.2, 2.4.2.4
   Phosphate + Deoxyuridine ⇌ Uracil + deoxyribose-1-phosphate  (cytosol)
   Genes: NZ_CP004372_1_1656373_1657062 or NZ_CP004372_1_3514472_3513186

8. purine-nucleoside:phosphate ribosyltransferase, EC 2.4.2.1
   Phosphate + Nebularine ⇌ Ribose 1-phosphate + Purine  (cytosol)
   Genes: NZ_CP004372_1_1656373_1657062

9. N-Ribosylnicotinamide:orthophosphate ribosyltransferase, EC 2.4.2.1
   Phosphate + N-Ribosylnicotinamide → H+ + Nicotinamide + Ribose 1-phosphate  (cytosol)
   Genes: NZ_CP004372_1_1656373_1657062

10. Nicotinate D-ribonucleoside:orthophosphate ribosyltransferase, EC 2.4.2.1
   Phosphate + Nicotinate D-ribonucleoside → H+ + Ribose 1-phosphate + Niacin  (cytosol)
   Genes: NZ_CP004372_1_1656373_1657062

11. Xanthosine:orthophosphate ribosyltransferase, EC 2.4.2.1
   Phosphate + Xanthosine → Ribose 1-phosphate + XAN  (cytosol)
   Genes: NZ_CP004372_1_1656373_1657062

12. fluoroacetaldehyde:NAD+ oxidoreductase, EC 1.2.1.69
   H2O + NAD + Fluoroacetaldehyde ⇌ 2 H+ + NADH + HFA  (cytosol)
   Genes: NZ_CP004372_1_2198519_2197092 or NZ_CP004372_1_561584_560139 or NZ_CP004372_1_776110_774680